A KEGG organism pathway
Organism: Brachyspira pilosicoli P43/6/78 (Prokaryotes > Bacteria > Spirochaetota > Brachyspira)
Projected from a reference pathway through KEGG orthologs, so not all of it need apply to this organism.
Only part of this genome's gene assignments is listed here.

Genes
- BPP43_07465: 50S ribosomal protein L1 [K02863]
- BPP43_07460: 50S ribosomal protein L10 [K02864]
- rplP (BPP43_09975): large subunit ribosomal protein L16 [K02878]
- rplB (BPP43_09955): large subunit ribosomal protein L2 [K02886]
- BPP43_05585: 50S ribosomal protein L25 [K02897]
- BPP43_03060: ribosomal protein L34 [K02914]
- BPP43_10000: 50S ribosomal protein L5 [K02931]
- BPP43_09915: 30S ribosomal protein S12 [K02950]
- BPP43_09970: 30S ribosomal protein S3 [K02982]
- BPP43_11000: 30S ribosomal protein S9 [K02996]

The pathway described above: Ribosome - Brachyspira pilosicoli P43/6/78
KEGG pathway bpip03010
Class: Genetic Information Processing > Translation
